Glycerophospholipid metabolism in Saccharomyces cerevisiae S288C (part 3 of 5)
Subsystem of The Consensus Genome-Scale Metabolic Model of Yeast (ankueken/concordant_complexes), a genome-scale metabolic model of Saccharomyces cerevisiae S288C. It holds 572 reactions and 41 genes.

230. MLCL (2-18:1, 3-16:0, 4-16:1):PC (1-18:0, 2-16:1) acyltransferase, mitochondrial membrane (r_2670)
   monolysocardiolipin (2-18:1, 3-16:0, 4-16:1) + phosphatidylcholine (1-18:0, 2-16:1) <-> cardiolipin (1-16:1, 2-18:1, 3-16:0, 4-16:1) + 1-acylglycerophosphocholine (18:0)  (mitochondrial membrane)
   Genes: TAZ1 [YPR140W]

231. MLCL (2-18:1, 3-16:0, 4-16:1):PC (1-18:0, 2-18:1) acyltransferase, mitochondrial membrane (r_2674)
   monolysocardiolipin (2-18:1, 3-16:0, 4-16:1) + phosphatidylcholine (1-18:0, 2-18:1) <-> 1-acylglycerophosphocholine (18:0) + cardiolipin (1-18:1, 2-18:1, 3-16:0, 4-16:1)  (mitochondrial membrane)
   Genes: TAZ1 [YPR140W]

232. MLCL (2-18:1, 3-16:1, 4-16:1):PC (1-18:0, 2-18:1) acyltransferase, mitochondrial membrane (r_2682)
   monolysocardiolipin (2-18:1, 3-16:1, 4-16:1) + phosphatidylcholine (1-18:0, 2-18:1) <-> 1-acylglycerophosphocholine (18:0) + cardiolipin (1-18:1, 2-18:1, 3-16:1, 4-16:1)  (mitochondrial membrane)
   Genes: TAZ1 [YPR140W]

233. MLCL (2-18:1, 3-18:0, 4-16:1):PC (1-18:0, 2-16:1) acyltransferase, mitochondrial membrane (r_2686)
   monolysocardiolipin (2-18:1, 3-18:0, 4-16:1) + phosphatidylcholine (1-18:0, 2-16:1) <-> cardiolipin (1-16:1, 2-18:1, 3-18:0, 4-16:1) + 1-acylglycerophosphocholine (18:0)  (mitochondrial membrane)
   Genes: TAZ1 [YPR140W]

234. CL (1-16:1, 2-18:1, 3-18:0, 4-16:1) phospholipase (3-position), mitochondrial membrane (r_2618)
   H2O + cardiolipin (1-16:1, 2-18:1, 3-18:0, 4-16:1) -> H+ + stearate + monolysocardiolipin (1-16:1, 2-18:1, 4-16:1)  (mitochondrial membrane)
   Genes: CLD1 [YGR110W]

235. MLCL (1-16:1, 2-18:1, 4-16:1):PC (1-16:0, 2-18:1) acyltransferase, mitochondrial membrane (r_2800)
   monolysocardiolipin (1-16:1, 2-18:1, 4-16:1) + phosphatidylcholine (1-16:0, 2-18:1) <-> cardiolipin (1-16:1, 2-18:1, 3-18:1, 4-16:1) + 1-acylglycerophosphocholine (16:0)  (mitochondrial membrane)
   Genes: TAZ1 [YPR140W]

236. MLCL (2-18:1, 3-18:1, 4-16:1):PC (1-16:0, 2-16:1) acyltransferase, mitochondrial membrane (r_2692)
   monolysocardiolipin (2-18:1, 3-18:1, 4-16:1) + phosphatidylcholine (1-16:0, 2-16:1) <-> cardiolipin (1-16:1, 2-18:1, 3-18:1, 4-16:1) + 1-acylglycerophosphocholine (16:0)  (mitochondrial membrane)
   Genes: TAZ1 [YPR140W]

237. MLCL (2-18:1, 3-18:1, 4-16:1):PC (1-16:1, 2-16:1) acyltransferase, mitochondrial membrane (r_2693)
   monolysocardiolipin (2-18:1, 3-18:1, 4-16:1) + phosphatidylcholine (1-16:1, 2-16:1) <-> cardiolipin (1-16:1, 2-18:1, 3-18:1, 4-16:1) + 1-acylglycerophosphocholine (16:1)  (mitochondrial membrane)
   Genes: TAZ1 [YPR140W]

238. MLCL (2-18:1, 3-18:1, 4-16:1):PC (1-18:0, 2-16:1) acyltransferase, mitochondrial membrane (r_2694)
   monolysocardiolipin (2-18:1, 3-18:1, 4-16:1) + phosphatidylcholine (1-18:0, 2-16:1) <-> cardiolipin (1-16:1, 2-18:1, 3-18:1, 4-16:1) + 1-acylglycerophosphocholine (18:0)  (mitochondrial membrane)
   Genes: TAZ1 [YPR140W]

239. MLCL (2-18:1, 3-18:1, 4-16:1):PC (1-18:1, 2-16:1) acyltransferase, mitochondrial membrane (r_2695)
   monolysocardiolipin (2-18:1, 3-18:1, 4-16:1) + phosphatidylcholine (1-18:1, 2-16:1) <-> cardiolipin (1-16:1, 2-18:1, 3-18:1, 4-16:1) + 1-acylglycerophosphocholine (18:1)  (mitochondrial membrane)
   Genes: TAZ1 [YPR140W]

240. MLCL (1-16:1, 2-18:1, 4-16:1):PC (1-16:1, 2-18:1) acyltransferase, mitochondrial membrane (r_2801)
   monolysocardiolipin (1-16:1, 2-18:1, 4-16:1) + phosphatidylcholine (1-16:1, 2-18:1) <-> cardiolipin (1-16:1, 2-18:1, 3-18:1, 4-16:1) + 1-acylglycerophosphocholine (16:1)  (mitochondrial membrane)
   Genes: TAZ1 [YPR140W]

241. MLCL (1-16:1, 2-18:1, 4-16:1):PC (1-18:0, 2-18:1) acyltransferase, mitochondrial membrane (r_2802)
   monolysocardiolipin (1-16:1, 2-18:1, 4-16:1) + phosphatidylcholine (1-18:0, 2-18:1) <-> cardiolipin (1-16:1, 2-18:1, 3-18:1, 4-16:1) + 1-acylglycerophosphocholine (18:0)  (mitochondrial membrane)
   Genes: TAZ1 [YPR140W]

242. MLCL (1-16:1, 2-18:1, 4-16:1):PC (1-18:1, 2-18:1) acyltransferase, mitochondrial membrane (r_2803)
   monolysocardiolipin (1-16:1, 2-18:1, 4-16:1) + phosphatidylcholine (1-18:1, 2-18:1) <-> cardiolipin (1-16:1, 2-18:1, 3-18:1, 4-16:1) + 1-acylglycerophosphocholine (18:1)  (mitochondrial membrane)
   Genes: TAZ1 [YPR140W]

243. MLCL (2-18:1, 3-16:0, 4-16:1):PC (1-18:1, 2-18:1) acyltransferase, mitochondrial membrane (r_2675)
   monolysocardiolipin (2-18:1, 3-16:0, 4-16:1) + phosphatidylcholine (1-18:1, 2-18:1) <-> 1-acylglycerophosphocholine (18:1) + cardiolipin (1-18:1, 2-18:1, 3-16:0, 4-16:1)  (mitochondrial membrane)
   Genes: TAZ1 [YPR140W]

244. MLCL (2-18:1, 3-16:1, 4-16:1):PC (1-18:1, 2-18:1) acyltransferase, mitochondrial membrane (r_2683)
   monolysocardiolipin (2-18:1, 3-16:1, 4-16:1) + phosphatidylcholine (1-18:1, 2-18:1) <-> 1-acylglycerophosphocholine (18:1) + cardiolipin (1-18:1, 2-18:1, 3-16:1, 4-16:1)  (mitochondrial membrane)
   Genes: TAZ1 [YPR140W]

245. MLCL (2-18:1, 3-18:0, 4-16:1):PC (1-18:1, 2-16:1) acyltransferase, mitochondrial membrane (r_2687)
   monolysocardiolipin (2-18:1, 3-18:0, 4-16:1) + phosphatidylcholine (1-18:1, 2-16:1) <-> cardiolipin (1-16:1, 2-18:1, 3-18:0, 4-16:1) + 1-acylglycerophosphocholine (18:1)  (mitochondrial membrane)
   Genes: TAZ1 [YPR140W]

246. MLCL (2-18:1, 3-18:0, 4-16:1):PC (1-16:0, 2-16:1) acyltransferase, mitochondrial membrane (r_2684)
   monolysocardiolipin (2-18:1, 3-18:0, 4-16:1) + phosphatidylcholine (1-16:0, 2-16:1) <-> cardiolipin (1-16:1, 2-18:1, 3-18:0, 4-16:1) + 1-acylglycerophosphocholine (16:0)  (mitochondrial membrane)
   Genes: TAZ1 [YPR140W]

247. MLCL (2-18:1, 3-18:0, 4-16:1):PC (1-16:1, 2-16:1) acyltransferase, mitochondrial membrane (r_2685)
   monolysocardiolipin (2-18:1, 3-18:0, 4-16:1) + phosphatidylcholine (1-16:1, 2-16:1) <-> cardiolipin (1-16:1, 2-18:1, 3-18:0, 4-16:1) + 1-acylglycerophosphocholine (16:1)  (mitochondrial membrane)
   Genes: TAZ1 [YPR140W]

248. MLCL (2-18:1, 3-16:0, 4-16:1):PC (1-16:1, 2-18:1) acyltransferase, mitochondrial membrane (r_2673)
   monolysocardiolipin (2-18:1, 3-16:0, 4-16:1) + phosphatidylcholine (1-16:1, 2-18:1) <-> 1-acylglycerophosphocholine (16:1) + cardiolipin (1-18:1, 2-18:1, 3-16:0, 4-16:1)  (mitochondrial membrane)
   Genes: TAZ1 [YPR140W]

249. MLCL (2-18:1, 3-16:1, 4-16:1):PC (1-16:1, 2-18:1) acyltransferase, mitochondrial membrane (r_2681)
   monolysocardiolipin (2-18:1, 3-16:1, 4-16:1) + phosphatidylcholine (1-16:1, 2-18:1) <-> 1-acylglycerophosphocholine (16:1) + cardiolipin (1-18:1, 2-18:1, 3-16:1, 4-16:1)  (mitochondrial membrane)
   Genes: TAZ1 [YPR140W]

250. MLCL (2-18:1, 3-18:0, 4-16:1):PC (1-16:1, 2-18:1) acyltransferase, mitochondrial membrane (r_2689)
   monolysocardiolipin (2-18:1, 3-18:0, 4-16:1) + phosphatidylcholine (1-16:1, 2-18:1) <-> 1-acylglycerophosphocholine (16:1) + cardiolipin (1-18:1, 2-18:1, 3-18:0, 4-16:1)  (mitochondrial membrane)
   Genes: TAZ1 [YPR140W]

251. MLCL (2-18:1, 3-18:1, 4-16:1):PC (1-16:1, 2-18:1) acyltransferase, mitochondrial membrane (r_2697)
   monolysocardiolipin (2-18:1, 3-18:1, 4-16:1) + phosphatidylcholine (1-16:1, 2-18:1) <-> 1-acylglycerophosphocholine (16:1) + cardiolipin (1-18:1, 2-18:1, 3-18:1, 4-16:1)  (mitochondrial membrane)
   Genes: TAZ1 [YPR140W]

252. MLCL (2-18:1, 3-16:0, 4-18:1):PC (1-16:1, 2-16:1) acyltransferase, mitochondrial membrane (r_2701)
   monolysocardiolipin (2-18:1, 3-16:0, 4-18:1) + phosphatidylcholine (1-16:1, 2-16:1) <-> cardiolipin (1-16:1, 2-18:1, 3-16:0, 4-18:1) + 1-acylglycerophosphocholine (16:1)  (mitochondrial membrane)
   Genes: TAZ1 [YPR140W]

253. CL (1-16:1, 2-18:1, 3-16:0, 4-18:1) phospholipase (3-position), mitochondrial membrane (r_2619)
   H2O + cardiolipin (1-16:1, 2-18:1, 3-16:0, 4-18:1) -> H+ + palmitate + monolysocardiolipin (1-16:1, 2-18:1, 4-18:1)  (mitochondrial membrane)
   Genes: CLD1 [YGR110W]

254. MLCL (1-16:1, 2-18:1, 4-18:1):PC (1-16:0, 2-16:1) acyltransferase, mitochondrial membrane (r_2804)
   monolysocardiolipin (1-16:1, 2-18:1, 4-18:1) + phosphatidylcholine (1-16:0, 2-16:1) <-> cardiolipin (1-16:1, 2-18:1, 3-16:1, 4-18:1) + 1-acylglycerophosphocholine (16:0)  (mitochondrial membrane)
   Genes: TAZ1 [YPR140W]

255. MLCL (2-18:1, 3-16:1, 4-18:1):PC (1-16:0, 2-16:1) acyltransferase, mitochondrial membrane (r_2708)
   monolysocardiolipin (2-18:1, 3-16:1, 4-18:1) + phosphatidylcholine (1-16:0, 2-16:1) <-> cardiolipin (1-16:1, 2-18:1, 3-16:1, 4-18:1) + 1-acylglycerophosphocholine (16:0)  (mitochondrial membrane)
   Genes: TAZ1 [YPR140W]

256. MLCL (2-18:1, 3-16:1, 4-18:1):PC (1-16:1, 2-16:1) acyltransferase, mitochondrial membrane (r_2709)
   monolysocardiolipin (2-18:1, 3-16:1, 4-18:1) + phosphatidylcholine (1-16:1, 2-16:1) <-> cardiolipin (1-16:1, 2-18:1, 3-16:1, 4-18:1) + 1-acylglycerophosphocholine (16:1)  (mitochondrial membrane)
   Genes: TAZ1 [YPR140W]

257. MLCL (2-18:1, 3-16:1, 4-18:1):PC (1-18:0, 2-16:1) acyltransferase, mitochondrial membrane (r_2710)
   monolysocardiolipin (2-18:1, 3-16:1, 4-18:1) + phosphatidylcholine (1-18:0, 2-16:1) <-> cardiolipin (1-16:1, 2-18:1, 3-16:1, 4-18:1) + 1-acylglycerophosphocholine (18:0)  (mitochondrial membrane)
   Genes: TAZ1 [YPR140W]

258. MLCL (2-18:1, 3-16:1, 4-18:1):PC (1-18:1, 2-16:1) acyltransferase, mitochondrial membrane (r_2711)
   monolysocardiolipin (2-18:1, 3-16:1, 4-18:1) + phosphatidylcholine (1-18:1, 2-16:1) <-> cardiolipin (1-16:1, 2-18:1, 3-16:1, 4-18:1) + 1-acylglycerophosphocholine (18:1)  (mitochondrial membrane)
   Genes: TAZ1 [YPR140W]

259. MLCL (1-16:1, 2-18:1, 4-18:1):PC (1-16:1, 2-16:1) acyltransferase, mitochondrial membrane (r_2805)
   monolysocardiolipin (1-16:1, 2-18:1, 4-18:1) + phosphatidylcholine (1-16:1, 2-16:1) <-> cardiolipin (1-16:1, 2-18:1, 3-16:1, 4-18:1) + 1-acylglycerophosphocholine (16:1)  (mitochondrial membrane)
   Genes: TAZ1 [YPR140W]

260. MLCL (1-16:1, 2-18:1, 4-18:1):PC (1-18:0, 2-16:1) acyltransferase, mitochondrial membrane (r_2806)
   monolysocardiolipin (1-16:1, 2-18:1, 4-18:1) + phosphatidylcholine (1-18:0, 2-16:1) <-> cardiolipin (1-16:1, 2-18:1, 3-16:1, 4-18:1) + 1-acylglycerophosphocholine (18:0)  (mitochondrial membrane)
   Genes: TAZ1 [YPR140W]

261. MLCL (1-16:1, 2-18:1, 4-18:1):PC (1-18:1, 2-16:1) acyltransferase, mitochondrial membrane (r_2807)
   monolysocardiolipin (1-16:1, 2-18:1, 4-18:1) + phosphatidylcholine (1-18:1, 2-16:1) <-> cardiolipin (1-16:1, 2-18:1, 3-16:1, 4-18:1) + 1-acylglycerophosphocholine (18:1)  (mitochondrial membrane)
   Genes: TAZ1 [YPR140W]

262. MLCL (2-18:1, 3-18:0, 4-16:1):PC (1-18:1, 2-18:1) acyltransferase, mitochondrial membrane (r_2691)
   monolysocardiolipin (2-18:1, 3-18:0, 4-16:1) + phosphatidylcholine (1-18:1, 2-18:1) <-> 1-acylglycerophosphocholine (18:1) + cardiolipin (1-18:1, 2-18:1, 3-18:0, 4-16:1)  (mitochondrial membrane)
   Genes: TAZ1 [YPR140W]

263. MLCL (2-18:1, 3-18:1, 4-16:1):PC (1-18:1, 2-18:1) acyltransferase, mitochondrial membrane (r_2699)
   monolysocardiolipin (2-18:1, 3-18:1, 4-16:1) + phosphatidylcholine (1-18:1, 2-18:1) <-> 1-acylglycerophosphocholine (18:1) + cardiolipin (1-18:1, 2-18:1, 3-18:1, 4-16:1)  (mitochondrial membrane)
   Genes: TAZ1 [YPR140W]

264. MLCL (2-18:1, 3-16:0, 4-18:1):PC (1-18:1, 2-16:1) acyltransferase, mitochondrial membrane (r_2703)
   monolysocardiolipin (2-18:1, 3-16:0, 4-18:1) + phosphatidylcholine (1-18:1, 2-16:1) <-> cardiolipin (1-16:1, 2-18:1, 3-16:0, 4-18:1) + 1-acylglycerophosphocholine (18:1)  (mitochondrial membrane)
   Genes: TAZ1 [YPR140W]

265. MLCL (2-18:1, 3-16:0, 4-18:1):PC (1-16:0, 2-16:1) acyltransferase, mitochondrial membrane (r_2700)
   monolysocardiolipin (2-18:1, 3-16:0, 4-18:1) + phosphatidylcholine (1-16:0, 2-16:1) <-> cardiolipin (1-16:1, 2-18:1, 3-16:0, 4-18:1) + 1-acylglycerophosphocholine (16:0)  (mitochondrial membrane)
   Genes: TAZ1 [YPR140W]

266. MLCL (2-18:1, 3-16:0, 4-18:1):PC (1-18:0, 2-16:1) acyltransferase, mitochondrial membrane (r_2702)
   monolysocardiolipin (2-18:1, 3-16:0, 4-18:1) + phosphatidylcholine (1-18:0, 2-16:1) <-> cardiolipin (1-16:1, 2-18:1, 3-16:0, 4-18:1) + 1-acylglycerophosphocholine (18:0)  (mitochondrial membrane)
   Genes: TAZ1 [YPR140W]

267. MLCL (2-18:1, 3-18:0, 4-16:1):PC (1-18:0, 2-18:1) acyltransferase, mitochondrial membrane (r_2690)
   monolysocardiolipin (2-18:1, 3-18:0, 4-16:1) + phosphatidylcholine (1-18:0, 2-18:1) <-> 1-acylglycerophosphocholine (18:0) + cardiolipin (1-18:1, 2-18:1, 3-18:0, 4-16:1)  (mitochondrial membrane)
   Genes: TAZ1 [YPR140W]

268. MLCL (2-18:1, 3-18:1, 4-16:1):PC (1-18:0, 2-18:1) acyltransferase, mitochondrial membrane (r_2698)
   monolysocardiolipin (2-18:1, 3-18:1, 4-16:1) + phosphatidylcholine (1-18:0, 2-18:1) <-> 1-acylglycerophosphocholine (18:0) + cardiolipin (1-18:1, 2-18:1, 3-18:1, 4-16:1)  (mitochondrial membrane)
   Genes: TAZ1 [YPR140W]

269. MLCL (2-18:1, 3-16:0, 4-18:1):PC (1-18:0, 2-18:1) acyltransferase, mitochondrial membrane (r_2706)
   monolysocardiolipin (2-18:1, 3-16:0, 4-18:1) + phosphatidylcholine (1-18:0, 2-18:1) <-> 1-acylglycerophosphocholine (18:0) + cardiolipin (1-18:1, 2-18:1, 3-16:0, 4-18:1)  (mitochondrial membrane)
   Genes: TAZ1 [YPR140W]

270. MLCL (2-18:1, 3-16:1, 4-18:1):PC (1-18:0, 2-18:1) acyltransferase, mitochondrial membrane (r_2714)
   monolysocardiolipin (2-18:1, 3-16:1, 4-18:1) + phosphatidylcholine (1-18:0, 2-18:1) <-> 1-acylglycerophosphocholine (18:0) + cardiolipin (1-18:1, 2-18:1, 3-16:1, 4-18:1)  (mitochondrial membrane)
   Genes: TAZ1 [YPR140W]

271. MLCL (1-16:0, 2-16:1, 4-16:1):PC (1-18:0, 2-16:1) acyltransferase, mitochondrial membrane (r_2718)
   monolysocardiolipin (1-16:0, 2-16:1, 4-16:1) + phosphatidylcholine (1-18:0, 2-16:1) <-> cardiolipin (1-16:0, 2-16:1, 3-16:1, 4-16:1) + 1-acylglycerophosphocholine (18:0)  (mitochondrial membrane)
   Genes: TAZ1 [YPR140W]

272. CL (1-16:0, 2-16:1, 3-16:1, 4-16:1) phospholipase (1-position), mitochondrial membrane (r_2585)
   H2O + cardiolipin (1-16:0, 2-16:1, 3-16:1, 4-16:1) -> H+ + palmitate + monolysocardiolipin (2-16:1, 3-16:1, 4-16:1)  (mitochondrial membrane)
   Genes: CLD1 [YGR110W]

273. MLCL (1-16:0, 2-16:1, 4-16:1):PC (1-16:0, 2-16:1) acyltransferase, mitochondrial membrane (r_2716)
   monolysocardiolipin (1-16:0, 2-16:1, 4-16:1) + phosphatidylcholine (1-16:0, 2-16:1) <-> cardiolipin (1-16:0, 2-16:1, 3-16:1, 4-16:1) + 1-acylglycerophosphocholine (16:0)  (mitochondrial membrane)
   Genes: TAZ1 [YPR140W]

274. MLCL (1-16:0, 2-16:1, 4-16:1):PC (1-16:1, 2-16:1) acyltransferase, mitochondrial membrane (r_2717)
   monolysocardiolipin (1-16:0, 2-16:1, 4-16:1) + phosphatidylcholine (1-16:1, 2-16:1) <-> cardiolipin (1-16:0, 2-16:1, 3-16:1, 4-16:1) + 1-acylglycerophosphocholine (16:1)  (mitochondrial membrane)
   Genes: TAZ1 [YPR140W]

275. MLCL (1-16:0, 2-16:1, 4-16:1):PC (1-18:1, 2-16:1) acyltransferase, mitochondrial membrane (r_2719)
   monolysocardiolipin (1-16:0, 2-16:1, 4-16:1) + phosphatidylcholine (1-18:1, 2-16:1) <-> cardiolipin (1-16:0, 2-16:1, 3-16:1, 4-16:1) + 1-acylglycerophosphocholine (18:1)  (mitochondrial membrane)
   Genes: TAZ1 [YPR140W]

276. MLCL (2-18:1, 3-16:0, 4-18:1):PC (1-18:1, 2-18:1) acyltransferase, mitochondrial membrane (r_2707)
   monolysocardiolipin (2-18:1, 3-16:0, 4-18:1) + phosphatidylcholine (1-18:1, 2-18:1) <-> 1-acylglycerophosphocholine (18:1) + cardiolipin (1-18:1, 2-18:1, 3-16:0, 4-18:1)  (mitochondrial membrane)
   Genes: TAZ1 [YPR140W]

277. MLCL (2-18:1, 3-16:1, 4-18:1):PC (1-18:1, 2-18:1) acyltransferase, mitochondrial membrane (r_2715)
   monolysocardiolipin (2-18:1, 3-16:1, 4-18:1) + phosphatidylcholine (1-18:1, 2-18:1) <-> 1-acylglycerophosphocholine (18:1) + cardiolipin (1-18:1, 2-18:1, 3-16:1, 4-18:1)  (mitochondrial membrane)
   Genes: TAZ1 [YPR140W]

278. MLCL (1-16:0, 2-16:1, 4-16:1):PC (1-18:1, 2-18:1) acyltransferase, mitochondrial membrane (r_2723)
   monolysocardiolipin (1-16:0, 2-16:1, 4-16:1) + phosphatidylcholine (1-18:1, 2-18:1) <-> cardiolipin (1-16:0, 2-16:1, 3-18:1, 4-16:1) + 1-acylglycerophosphocholine (18:1)  (mitochondrial membrane)
   Genes: TAZ1 [YPR140W]

279. CL (1-16:0, 2-16:1, 3-18:1, 4-16:1) phospholipase (1-position), mitochondrial membrane (r_2587)
   H2O + cardiolipin (1-16:0, 2-16:1, 3-18:1, 4-16:1) -> H+ + palmitate + monolysocardiolipin (2-16:1, 3-18:1, 4-16:1)  (mitochondrial membrane)
   Genes: CLD1 [YGR110W]

280. MLCL (1-16:0, 2-16:1, 4-16:1):PC (1-16:0, 2-18:1) acyltransferase, mitochondrial membrane (r_2720)
   monolysocardiolipin (1-16:0, 2-16:1, 4-16:1) + phosphatidylcholine (1-16:0, 2-18:1) <-> cardiolipin (1-16:0, 2-16:1, 3-18:1, 4-16:1) + 1-acylglycerophosphocholine (16:0)  (mitochondrial membrane)
   Genes: TAZ1 [YPR140W]

281. MLCL (1-16:0, 2-16:1, 4-16:1):PC (1-16:1, 2-18:1) acyltransferase, mitochondrial membrane (r_2721)
   monolysocardiolipin (1-16:0, 2-16:1, 4-16:1) + phosphatidylcholine (1-16:1, 2-18:1) <-> cardiolipin (1-16:0, 2-16:1, 3-18:1, 4-16:1) + 1-acylglycerophosphocholine (16:1)  (mitochondrial membrane)
   Genes: TAZ1 [YPR140W]

282. MLCL (1-16:0, 2-16:1, 4-16:1):PC (1-18:0, 2-18:1) acyltransferase, mitochondrial membrane (r_2722)
   monolysocardiolipin (1-16:0, 2-16:1, 4-16:1) + phosphatidylcholine (1-18:0, 2-18:1) <-> cardiolipin (1-16:0, 2-16:1, 3-18:1, 4-16:1) + 1-acylglycerophosphocholine (18:0)  (mitochondrial membrane)
   Genes: TAZ1 [YPR140W]

283. MLCL (1-16:0, 2-16:1, 4-18:1):PC (1-18:0, 2-16:1) acyltransferase, mitochondrial membrane (r_2726)
   monolysocardiolipin (1-16:0, 2-16:1, 4-18:1) + phosphatidylcholine (1-18:0, 2-16:1) <-> cardiolipin (1-16:0, 2-16:1, 3-16:1, 4-18:1) + 1-acylglycerophosphocholine (18:0)  (mitochondrial membrane)
   Genes: TAZ1 [YPR140W]

284. CL (1-16:0, 2-16:1, 3-16:1, 4-18:1) phospholipase (1-position), mitochondrial membrane (r_2589)
   H2O + cardiolipin (1-16:0, 2-16:1, 3-16:1, 4-18:1) -> H+ + palmitate + monolysocardiolipin (2-16:1, 3-16:1, 4-18:1)  (mitochondrial membrane)
   Genes: CLD1 [YGR110W]

285. MLCL (1-16:0, 2-16:1, 4-18:1):PC (1-16:0, 2-16:1) acyltransferase, mitochondrial membrane (r_2724)
   monolysocardiolipin (1-16:0, 2-16:1, 4-18:1) + phosphatidylcholine (1-16:0, 2-16:1) <-> cardiolipin (1-16:0, 2-16:1, 3-16:1, 4-18:1) + 1-acylglycerophosphocholine (16:0)  (mitochondrial membrane)
   Genes: TAZ1 [YPR140W]

286. MLCL (1-16:0, 2-16:1, 4-18:1):PC (1-16:1, 2-16:1) acyltransferase, mitochondrial membrane (r_2725)
   monolysocardiolipin (1-16:0, 2-16:1, 4-18:1) + phosphatidylcholine (1-16:1, 2-16:1) <-> cardiolipin (1-16:0, 2-16:1, 3-16:1, 4-18:1) + 1-acylglycerophosphocholine (16:1)  (mitochondrial membrane)
   Genes: TAZ1 [YPR140W]

287. MLCL (1-16:0, 2-16:1, 4-18:1):PC (1-18:1, 2-16:1) acyltransferase, mitochondrial membrane (r_2727)
   monolysocardiolipin (1-16:0, 2-16:1, 4-18:1) + phosphatidylcholine (1-18:1, 2-16:1) <-> cardiolipin (1-16:0, 2-16:1, 3-16:1, 4-18:1) + 1-acylglycerophosphocholine (18:1)  (mitochondrial membrane)
   Genes: TAZ1 [YPR140W]

288. MLCL (1-16:0, 2-16:1, 4-18:1):PC (1-18:1, 2-18:1) acyltransferase, mitochondrial membrane (r_2731)
   monolysocardiolipin (1-16:0, 2-16:1, 4-18:1) + phosphatidylcholine (1-18:1, 2-18:1) <-> 1-acylglycerophosphocholine (18:1) + cardiolipin (1-16:0, 2-16:1, 3-18:1, 4-18:1)  (mitochondrial membrane)
   Genes: TAZ1 [YPR140W]

289. MLCL (1-16:1, 2-16:1, 4-18:1):PC (1-18:1, 2-18:1) acyltransferase, mitochondrial membrane (r_2747)
   monolysocardiolipin (1-16:1, 2-16:1, 4-18:1) + phosphatidylcholine (1-18:1, 2-18:1) <-> 1-acylglycerophosphocholine (18:1) + cardiolipin (1-16:1, 2-16:1, 3-18:1, 4-18:1)  (mitochondrial membrane)
   Genes: TAZ1 [YPR140W]

290. MLCL (1-18:0, 2-16:1, 4-16:1):PC (1-18:1, 2-16:1) acyltransferase, mitochondrial membrane (r_2751)
   monolysocardiolipin (1-18:0, 2-16:1, 4-16:1) + phosphatidylcholine (1-18:1, 2-16:1) <-> cardiolipin (1-18:0, 2-16:1, 3-16:1, 4-16:1) + 1-acylglycerophosphocholine (18:1)  (mitochondrial membrane)
   Genes: TAZ1 [YPR140W]

291. CL (1-18:0, 2-16:1, 3-16:1, 4-16:1) phospholipase (1-position), mitochondrial membrane (r_2591)
   H2O + cardiolipin (1-18:0, 2-16:1, 3-16:1, 4-16:1) -> H+ + monolysocardiolipin (2-16:1, 3-16:1, 4-16:1) + stearate  (mitochondrial membrane)
   Genes: CLD1 [YGR110W]

292. MLCL (1-18:0, 2-16:1, 4-16:1):PC (1-16:0, 2-16:1) acyltransferase, mitochondrial membrane (r_2748)
   monolysocardiolipin (1-18:0, 2-16:1, 4-16:1) + phosphatidylcholine (1-16:0, 2-16:1) <-> cardiolipin (1-18:0, 2-16:1, 3-16:1, 4-16:1) + 1-acylglycerophosphocholine (16:0)  (mitochondrial membrane)
   Genes: TAZ1 [YPR140W]

293. MLCL (1-18:0, 2-16:1, 4-16:1):PC (1-16:1, 2-16:1) acyltransferase, mitochondrial membrane (r_2749)
   monolysocardiolipin (1-18:0, 2-16:1, 4-16:1) + phosphatidylcholine (1-16:1, 2-16:1) <-> cardiolipin (1-18:0, 2-16:1, 3-16:1, 4-16:1) + 1-acylglycerophosphocholine (16:1)  (mitochondrial membrane)
   Genes: TAZ1 [YPR140W]

294. MLCL (1-18:0, 2-16:1, 4-16:1):PC (1-18:0, 2-16:1) acyltransferase, mitochondrial membrane (r_2750)
   monolysocardiolipin (1-18:0, 2-16:1, 4-16:1) + phosphatidylcholine (1-18:0, 2-16:1) <-> cardiolipin (1-18:0, 2-16:1, 3-16:1, 4-16:1) + 1-acylglycerophosphocholine (18:0)  (mitochondrial membrane)
   Genes: TAZ1 [YPR140W]

295. MLCL (1-16:0, 2-16:1, 4-18:1):PC (1-18:0, 2-18:1) acyltransferase, mitochondrial membrane (r_2730)
   monolysocardiolipin (1-16:0, 2-16:1, 4-18:1) + phosphatidylcholine (1-18:0, 2-18:1) <-> 1-acylglycerophosphocholine (18:0) + cardiolipin (1-16:0, 2-16:1, 3-18:1, 4-18:1)  (mitochondrial membrane)
   Genes: TAZ1 [YPR140W]

296. MLCL (1-16:1, 2-16:1, 4-18:1):PC (1-18:0, 2-18:1) acyltransferase, mitochondrial membrane (r_2746)
   monolysocardiolipin (1-16:1, 2-16:1, 4-18:1) + phosphatidylcholine (1-18:0, 2-18:1) <-> 1-acylglycerophosphocholine (18:0) + cardiolipin (1-16:1, 2-16:1, 3-18:1, 4-18:1)  (mitochondrial membrane)
   Genes: TAZ1 [YPR140W]

297. MLCL (1-18:0, 2-16:1, 4-16:1):PC (1-18:0, 2-18:1) acyltransferase, mitochondrial membrane (r_2754)
   monolysocardiolipin (1-18:0, 2-16:1, 4-16:1) + phosphatidylcholine (1-18:0, 2-18:1) <-> cardiolipin (1-18:0, 2-16:1, 3-18:1, 4-16:1) + 1-acylglycerophosphocholine (18:0)  (mitochondrial membrane)
   Genes: TAZ1 [YPR140W]

298. CL (1-18:0, 2-16:1, 3-18:1, 4-16:1) phospholipase (1-position), mitochondrial membrane (r_2593)
   H2O + cardiolipin (1-18:0, 2-16:1, 3-18:1, 4-16:1) -> H+ + monolysocardiolipin (2-16:1, 3-18:1, 4-16:1) + stearate  (mitochondrial membrane)
   Genes: CLD1 [YGR110W]

299. MLCL (1-18:0, 2-16:1, 4-16:1):PC (1-16:0, 2-18:1) acyltransferase, mitochondrial membrane (r_2752)
   monolysocardiolipin (1-18:0, 2-16:1, 4-16:1) + phosphatidylcholine (1-16:0, 2-18:1) <-> cardiolipin (1-18:0, 2-16:1, 3-18:1, 4-16:1) + 1-acylglycerophosphocholine (16:0)  (mitochondrial membrane)
   Genes: TAZ1 [YPR140W]

300. MLCL (1-18:0, 2-16:1, 4-16:1):PC (1-16:1, 2-18:1) acyltransferase, mitochondrial membrane (r_2753)
   monolysocardiolipin (1-18:0, 2-16:1, 4-16:1) + phosphatidylcholine (1-16:1, 2-18:1) <-> cardiolipin (1-18:0, 2-16:1, 3-18:1, 4-16:1) + 1-acylglycerophosphocholine (16:1)  (mitochondrial membrane)
   Genes: TAZ1 [YPR140W]

301. MLCL (1-18:0, 2-16:1, 4-16:1):PC (1-18:1, 2-18:1) acyltransferase, mitochondrial membrane (r_2755)
   monolysocardiolipin (1-18:0, 2-16:1, 4-16:1) + phosphatidylcholine (1-18:1, 2-18:1) <-> cardiolipin (1-18:0, 2-16:1, 3-18:1, 4-16:1) + 1-acylglycerophosphocholine (18:1)  (mitochondrial membrane)
   Genes: TAZ1 [YPR140W]

302. MLCL (1-18:0, 2-16:1, 4-18:1):PC (1-18:1, 2-16:1) acyltransferase, mitochondrial membrane (r_2759)
   monolysocardiolipin (1-18:0, 2-16:1, 4-18:1) + phosphatidylcholine (1-18:1, 2-16:1) <-> cardiolipin (1-18:0, 2-16:1, 3-16:1, 4-18:1) + 1-acylglycerophosphocholine (18:1)  (mitochondrial membrane)
   Genes: TAZ1 [YPR140W]

303. CL (1-18:0, 2-16:1, 3-16:1, 4-18:1) phospholipase (1-position), mitochondrial membrane (r_2595)
   H2O + cardiolipin (1-18:0, 2-16:1, 3-16:1, 4-18:1) -> H+ + monolysocardiolipin (2-16:1, 3-16:1, 4-18:1) + stearate  (mitochondrial membrane)
   Genes: CLD1 [YGR110W]

304. MLCL (1-18:0, 2-16:1, 4-18:1):PC (1-16:0, 2-16:1) acyltransferase, mitochondrial membrane (r_2756)
   monolysocardiolipin (1-18:0, 2-16:1, 4-18:1) + phosphatidylcholine (1-16:0, 2-16:1) <-> cardiolipin (1-18:0, 2-16:1, 3-16:1, 4-18:1) + 1-acylglycerophosphocholine (16:0)  (mitochondrial membrane)
   Genes: TAZ1 [YPR140W]

305. MLCL (1-18:0, 2-16:1, 4-18:1):PC (1-16:1, 2-16:1) acyltransferase, mitochondrial membrane (r_2757)
   monolysocardiolipin (1-18:0, 2-16:1, 4-18:1) + phosphatidylcholine (1-16:1, 2-16:1) <-> cardiolipin (1-18:0, 2-16:1, 3-16:1, 4-18:1) + 1-acylglycerophosphocholine (16:1)  (mitochondrial membrane)
   Genes: TAZ1 [YPR140W]

306. MLCL (1-18:0, 2-16:1, 4-18:1):PC (1-18:0, 2-16:1) acyltransferase, mitochondrial membrane (r_2758)
   monolysocardiolipin (1-18:0, 2-16:1, 4-18:1) + phosphatidylcholine (1-18:0, 2-16:1) <-> cardiolipin (1-18:0, 2-16:1, 3-16:1, 4-18:1) + 1-acylglycerophosphocholine (18:0)  (mitochondrial membrane)
   Genes: TAZ1 [YPR140W]

307. MLCL (1-18:0, 2-16:1, 4-18:1):PC (1-18:0, 2-18:1) acyltransferase, mitochondrial membrane (r_2762)
   monolysocardiolipin (1-18:0, 2-16:1, 4-18:1) + phosphatidylcholine (1-18:0, 2-18:1) <-> 1-acylglycerophosphocholine (18:0) + cardiolipin (1-18:0, 2-16:1, 3-18:1, 4-18:1)  (mitochondrial membrane)
   Genes: TAZ1 [YPR140W]

308. MLCL (1-18:1, 2-16:1, 4-18:1):PC (1-18:0, 2-18:1) acyltransferase, mitochondrial membrane (r_2778)
   monolysocardiolipin (1-18:1, 2-16:1, 4-18:1) + phosphatidylcholine (1-18:0, 2-18:1) <-> 1-acylglycerophosphocholine (18:0) + cardiolipin (1-18:1, 2-16:1, 3-18:1, 4-18:1)  (mitochondrial membrane)
   Genes: TAZ1 [YPR140W]

309. MLCL (1-16:0, 2-18:1, 4-16:1):PC (1-18:0, 2-16:1) acyltransferase, mitochondrial membrane (r_2782)
   monolysocardiolipin (1-16:0, 2-18:1, 4-16:1) + phosphatidylcholine (1-18:0, 2-16:1) <-> cardiolipin (1-16:0, 2-18:1, 3-16:1, 4-16:1) + 1-acylglycerophosphocholine (18:0)  (mitochondrial membrane)
   Genes: TAZ1 [YPR140W]

310. CL (1-16:0, 2-18:1, 3-16:1, 4-16:1) phospholipase (1-position), mitochondrial membrane (r_2597)
   H2O + cardiolipin (1-16:0, 2-18:1, 3-16:1, 4-16:1) -> H+ + palmitate + monolysocardiolipin (2-18:1, 3-16:1, 4-16:1)  (mitochondrial membrane)
   Genes: CLD1 [YGR110W]

311. MLCL (2-18:1, 3-16:1, 4-16:1):PC (1-16:0, 2-18:1) acyltransferase, mitochondrial membrane (r_2680)
   monolysocardiolipin (2-18:1, 3-16:1, 4-16:1) + phosphatidylcholine (1-16:0, 2-18:1) <-> 1-acylglycerophosphocholine (16:0) + cardiolipin (1-18:1, 2-18:1, 3-16:1, 4-16:1)  (mitochondrial membrane)
   Genes: TAZ1 [YPR140W]

312. MLCL (2-18:1, 3-16:0, 4-16:1):PC (1-16:0, 2-18:1) acyltransferase, mitochondrial membrane (r_2672)
   monolysocardiolipin (2-18:1, 3-16:0, 4-16:1) + phosphatidylcholine (1-16:0, 2-18:1) <-> 1-acylglycerophosphocholine (16:0) + cardiolipin (1-18:1, 2-18:1, 3-16:0, 4-16:1)  (mitochondrial membrane)
   Genes: TAZ1 [YPR140W]

313. MLCL (2-18:1, 3-18:0, 4-16:1):PC (1-16:0, 2-18:1) acyltransferase, mitochondrial membrane (r_2688)
   monolysocardiolipin (2-18:1, 3-18:0, 4-16:1) + phosphatidylcholine (1-16:0, 2-18:1) <-> 1-acylglycerophosphocholine (16:0) + cardiolipin (1-18:1, 2-18:1, 3-18:0, 4-16:1)  (mitochondrial membrane)
   Genes: TAZ1 [YPR140W]

314. MLCL (2-18:1, 3-18:1, 4-16:1):PC (1-16:0, 2-18:1) acyltransferase, mitochondrial membrane (r_2696)
   monolysocardiolipin (2-18:1, 3-18:1, 4-16:1) + phosphatidylcholine (1-16:0, 2-18:1) <-> 1-acylglycerophosphocholine (16:0) + cardiolipin (1-18:1, 2-18:1, 3-18:1, 4-16:1)  (mitochondrial membrane)
   Genes: TAZ1 [YPR140W]

315. MLCL (2-18:1, 3-16:0, 4-18:1):PC (1-16:0, 2-18:1) acyltransferase, mitochondrial membrane (r_2704)
   monolysocardiolipin (2-18:1, 3-16:0, 4-18:1) + phosphatidylcholine (1-16:0, 2-18:1) <-> 1-acylglycerophosphocholine (16:0) + cardiolipin (1-18:1, 2-18:1, 3-16:0, 4-18:1)  (mitochondrial membrane)
   Genes: TAZ1 [YPR140W]

316. MLCL (2-18:1, 3-16:1, 4-18:1):PC (1-16:0, 2-18:1) acyltransferase, mitochondrial membrane (r_2712)
   monolysocardiolipin (2-18:1, 3-16:1, 4-18:1) + phosphatidylcholine (1-16:0, 2-18:1) <-> 1-acylglycerophosphocholine (16:0) + cardiolipin (1-18:1, 2-18:1, 3-16:1, 4-18:1)  (mitochondrial membrane)
   Genes: TAZ1 [YPR140W]

317. MLCL (1-16:0, 2-16:1, 4-18:1):PC (1-16:0, 2-18:1) acyltransferase, mitochondrial membrane (r_2728)
   monolysocardiolipin (1-16:0, 2-16:1, 4-18:1) + phosphatidylcholine (1-16:0, 2-18:1) <-> 1-acylglycerophosphocholine (16:0) + cardiolipin (1-16:0, 2-16:1, 3-18:1, 4-18:1)  (mitochondrial membrane)
   Genes: TAZ1 [YPR140W]

318. MLCL (1-16:1, 2-16:1, 4-18:1):PC (1-16:0, 2-18:1) acyltransferase, mitochondrial membrane (r_2744)
   monolysocardiolipin (1-16:1, 2-16:1, 4-18:1) + phosphatidylcholine (1-16:0, 2-18:1) <-> 1-acylglycerophosphocholine (16:0) + cardiolipin (1-16:1, 2-16:1, 3-18:1, 4-18:1)  (mitochondrial membrane)
   Genes: TAZ1 [YPR140W]

319. MLCL (1-18:0, 2-16:1, 4-18:1):PC (1-16:0, 2-18:1) acyltransferase, mitochondrial membrane (r_2760)
   monolysocardiolipin (1-18:0, 2-16:1, 4-18:1) + phosphatidylcholine (1-16:0, 2-18:1) <-> 1-acylglycerophosphocholine (16:0) + cardiolipin (1-18:0, 2-16:1, 3-18:1, 4-18:1)  (mitochondrial membrane)
   Genes: TAZ1 [YPR140W]

320. MLCL (1-18:1, 2-16:1, 4-18:1):PC (1-16:0, 2-18:1) acyltransferase, mitochondrial membrane (r_2776)
   monolysocardiolipin (1-18:1, 2-16:1, 4-18:1) + phosphatidylcholine (1-16:0, 2-18:1) <-> 1-acylglycerophosphocholine (16:0) + cardiolipin (1-18:1, 2-16:1, 3-18:1, 4-18:1)  (mitochondrial membrane)
   Genes: TAZ1 [YPR140W]

321. MLCL (1-16:0, 2-18:1, 4-16:1):PC (1-16:0, 2-16:1) acyltransferase, mitochondrial membrane (r_2780)
   monolysocardiolipin (1-16:0, 2-18:1, 4-16:1) + phosphatidylcholine (1-16:0, 2-16:1) <-> cardiolipin (1-16:0, 2-18:1, 3-16:1, 4-16:1) + 1-acylglycerophosphocholine (16:0)  (mitochondrial membrane)
   Genes: TAZ1 [YPR140W]

322. MLCL (1-16:0, 2-18:1, 4-16:1):PC (1-16:1, 2-16:1) acyltransferase, mitochondrial membrane (r_2781)
   monolysocardiolipin (1-16:0, 2-18:1, 4-16:1) + phosphatidylcholine (1-16:1, 2-16:1) <-> cardiolipin (1-16:0, 2-18:1, 3-16:1, 4-16:1) + 1-acylglycerophosphocholine (16:1)  (mitochondrial membrane)
   Genes: TAZ1 [YPR140W]

323. MLCL (1-16:0, 2-18:1, 4-16:1):PC (1-18:1, 2-16:1) acyltransferase, mitochondrial membrane (r_2783)
   monolysocardiolipin (1-16:0, 2-18:1, 4-16:1) + phosphatidylcholine (1-18:1, 2-16:1) <-> cardiolipin (1-16:0, 2-18:1, 3-16:1, 4-16:1) + 1-acylglycerophosphocholine (18:1)  (mitochondrial membrane)
   Genes: TAZ1 [YPR140W]

324. MLCL (1-18:0, 2-16:1, 4-18:1):PC (1-18:1, 2-18:1) acyltransferase, mitochondrial membrane (r_2763)
   monolysocardiolipin (1-18:0, 2-16:1, 4-18:1) + phosphatidylcholine (1-18:1, 2-18:1) <-> 1-acylglycerophosphocholine (18:1) + cardiolipin (1-18:0, 2-16:1, 3-18:1, 4-18:1)  (mitochondrial membrane)
   Genes: TAZ1 [YPR140W]

325. MLCL (1-18:1, 2-16:1, 4-18:1):PC (1-18:1, 2-18:1) acyltransferase, mitochondrial membrane (r_2779)
   monolysocardiolipin (1-18:1, 2-16:1, 4-18:1) + phosphatidylcholine (1-18:1, 2-18:1) <-> 1-acylglycerophosphocholine (18:1) + cardiolipin (1-18:1, 2-16:1, 3-18:1, 4-18:1)  (mitochondrial membrane)
   Genes: TAZ1 [YPR140W]

326. MLCL (1-16:0, 2-18:1, 4-16:1):PC (1-18:1, 2-18:1) acyltransferase, mitochondrial membrane (r_2787)
   monolysocardiolipin (1-16:0, 2-18:1, 4-16:1) + phosphatidylcholine (1-18:1, 2-18:1) <-> cardiolipin (1-16:0, 2-18:1, 3-18:1, 4-16:1) + 1-acylglycerophosphocholine (18:1)  (mitochondrial membrane)
   Genes: TAZ1 [YPR140W]

327. CL (1-16:0, 2-18:1, 3-18:1, 4-16:1) phospholipase (1-position), mitochondrial membrane (r_2599)
   H2O + cardiolipin (1-16:0, 2-18:1, 3-18:1, 4-16:1) -> H+ + palmitate + monolysocardiolipin (2-18:1, 3-18:1, 4-16:1)  (mitochondrial membrane)
   Genes: CLD1 [YGR110W]

328. MLCL (1-16:0, 2-18:1, 4-16:1):PC (1-16:0, 2-18:1) acyltransferase, mitochondrial membrane (r_2784)
   monolysocardiolipin (1-16:0, 2-18:1, 4-16:1) + phosphatidylcholine (1-16:0, 2-18:1) <-> cardiolipin (1-16:0, 2-18:1, 3-18:1, 4-16:1) + 1-acylglycerophosphocholine (16:0)  (mitochondrial membrane)
   Genes: TAZ1 [YPR140W]

329. MLCL (1-16:0, 2-18:1, 4-16:1):PC (1-16:1, 2-18:1) acyltransferase, mitochondrial membrane (r_2785)
   monolysocardiolipin (1-16:0, 2-18:1, 4-16:1) + phosphatidylcholine (1-16:1, 2-18:1) <-> cardiolipin (1-16:0, 2-18:1, 3-18:1, 4-16:1) + 1-acylglycerophosphocholine (16:1)  (mitochondrial membrane)
   Genes: TAZ1 [YPR140W]

330. MLCL (1-16:0, 2-18:1, 4-16:1):PC (1-18:0, 2-18:1) acyltransferase, mitochondrial membrane (r_2786)
   monolysocardiolipin (1-16:0, 2-18:1, 4-16:1) + phosphatidylcholine (1-18:0, 2-18:1) <-> cardiolipin (1-16:0, 2-18:1, 3-18:1, 4-16:1) + 1-acylglycerophosphocholine (18:0)  (mitochondrial membrane)
   Genes: TAZ1 [YPR140W]